# Valine, leucine and isoleucine degradation - Dokdonia sp. Dokd-P16
KEGG pathway dod00280
Organism: Dokdonia sp. Dokd-P16 (Prokaryotes > Bacteria > Bacteroidota > Dokdonia)
Genes are placed on KEGG's reference pathway by orthology. The organism may not use every step.
Class: Metabolism > Amino acid metabolism

Propanoyl-CoA metabolism, propanoyl-CoA => succinyl-CoA (module M00741, partly present)
1. Propanoyl-CoA => (S)-Methylmalonyl-CoA. ATP + Propanoyl-CoA + HCO3- <=> ADP + Orthophosphate + (S)-Methylmalonyl-CoA (R01859, EC 6.4.1.3). Catalysed by propionyl-CoA carboxylase beta subunit: DCS32_07475.
2. (S)-Methylmalonyl-CoA <=> (R)-Methylmalonyl-CoA. (R)-Methylmalonyl-CoA <=> (S)-Methylmalonyl-CoA (R02765, EC 5.1.99.1). Catalysed by methylmalonyl-CoA/ethylmalonyl-CoA epimerase: mce (DCS32_08700).
3. (R)-Methylmalonyl-CoA <=> Succinyl-CoA (R00833, EC 5.4.99.2). Catalysed by methylmalonyl-CoA mutase: DCS32_07690, DCS32_07700.

Further reactions
- L-Leucine <=> 4-Methyl-2-oxopentanoate. L-Leucine + 2-Oxoglutarate <=> 4-Methyl-2-oxopentanoate + L-Glutamate (R01090, EC 2.6.1.42). Catalysed by branched-chain amino acid aminotransferase: DCS32_08445, DCS32_10705.
- 4-Methyl-2-oxopentanoate + Thiamin diphosphate => 3-Methyl-1-hydroxybutyl-ThPP. 4-Methyl-2-oxopentanoate + Thiamin diphosphate <=> 3-Methyl-1-hydroxybutyl-ThPP + CO2 (R07601, EC 1.2.4.4). Catalysed by 2-oxoisovalerate dehydrogenase E1 component: DCS32_14720.
- 3-Methyl-1-hydroxybutyl-ThPP + Enzyme N6-(lipoyl)lysine <=> [Dihydrolipoyllysine-residue (2-methylpropanoyl)transferase] S-(3-methylbutanoyl)dihydrolipoyllysine + Thiamin diphosphate (R07602, EC 1.2.4.4). Catalysed by 2-oxoisovalerate dehydrogenase E1 component: DCS32_14720.
- Enzyme N6-(dihydrolipoyl)lysine => Enzyme N6-(lipoyl)lysine. Enzyme N6-(dihydrolipoyl)lysine + NAD+ <=> Enzyme N6-(lipoyl)lysine + NADH + H+ (R07618, EC 1.8.1.4). Catalysed by dihydrolipoyl dehydrogenase: lpdA (DCS32_10765), lpdA (DCS32_12455).
- 3-Methylcrotonyl-CoA => 3-Methylglutaconyl-CoA. ATP + 3-Methylcrotonyl-CoA + HCO3- <=> ADP + Orthophosphate + 3-Methylglutaconyl-CoA (R04138, EC 6.4.1.4). Catalysed by 3-methylcrotonyl-CoA carboxylase beta subunit: DCS32_10360.
- (S)-3-Hydroxy-3-methylglutaryl-CoA => Acetoacetate. (S)-3-Hydroxy-3-methylglutaryl-CoA <=> Acetyl-CoA + Acetoacetate (R01360, EC 4.1.3.4). Catalysed by hydroxymethylglutaryl-CoA lyase: DCS32_13160.
- 3-Methyl-2-oxobutanoic acid + Thiamin diphosphate => 2-Methyl-1-hydroxypropyl-ThPP. 3-Methyl-2-oxobutanoic acid + Thiamin diphosphate <=> 2-Methyl-1-hydroxypropyl-ThPP + CO2 (R07599, EC 1.2.4.4). Catalysed by 2-oxoisovalerate dehydrogenase E1 component: DCS32_14720.
- 2-Methyl-1-hydroxypropyl-ThPP + Enzyme N6-(lipoyl)lysine <=> [Dihydrolipoyllysine-residue (2-methylpropanoyl)transferase] S-(2-methylpropanoyl)dihydrolipoyllysine + Thiamin diphosphate (R07600, EC 1.2.4.4). Catalysed by 2-oxoisovalerate dehydrogenase E1 component: DCS32_14720.
- (S)-3-Methyl-2-oxopentanoic acid + Thiamin diphosphate => 2-Methyl-1-hydroxybutyl-ThPP. (S)-3-Methyl-2-oxopentanoic acid + Thiamin diphosphate <=> 2-Methyl-1-hydroxybutyl-ThPP + CO2 (R07603, EC 1.2.4.4). Catalysed by 2-oxoisovalerate dehydrogenase E1 component: DCS32_14720.
- Enzyme N6-(lipoyl)lysine + 2-Methyl-1-hydroxybutyl-ThPP => [Dihydrolipoyllysine-residue (2-methylpropanoyl)transferase] S-(2-methylbutanoyl)dihydrolipoyllysine + Thiamin diphosphate. 2-Methyl-1-hydroxybutyl-ThPP + Enzyme N6-(lipoyl)lysine <=> [Dihydrolipoyllysine-residue (2-methylpropanoyl)transferase] S-(2-methylbutanoyl)dihydrolipoyllysine + Thiamin diphosphate (R07604, EC 1.2.4.4). Catalysed by 2-oxoisovalerate dehydrogenase E1 component: DCS32_14720.
- 2-Methylacetoacetyl-CoA => Propanoyl-CoA + Acetyl-CoA. Propanoyl-CoA + Acetyl-CoA <=> CoA + 2-Methylacetoacetyl-CoA (R00927, EC 2.3.1.16). Catalysed by acetyl-CoA acyltransferase: DCS32_13210.
- Acetyl-CoA <=> Acetoacetyl-CoA. 2 Acetyl-CoA <=> CoA + Acetoacetyl-CoA (R00238, EC 2.3.1.16, 2.3.1.9). Catalysed by acetyl-CoA C-acetyltransferase: DCS32_13600; acetyl-CoA acyltransferase: DCS32_13210.
- (S)-Methylmalonate semialdehyde => Methylmalonate. (S)-Methylmalonate semialdehyde + NAD+ + H2O <=> Methylmalonate + NADH + H+ (R03869, EC 1.2.1.3). Catalysed by aldehyde dehydrogenase (NAD+): DCS32_10435.
- Acetoacetate <=> Acetoacetyl-CoA. Succinyl-CoA + Acetoacetate <=> Succinate + Acetoacetyl-CoA (R00410, EC 2.8.3.5). Catalysed by 3-oxoacid CoA-transferase subunit A: DCS32_06655; 3-oxoacid CoA-transferase subunit B: DCS32_06660.
- L-Valine <=> 3-Methyl-2-oxobutanoic acid. L-Valine + 2-Oxoglutarate <=> 3-Methyl-2-oxobutanoic acid + L-Glutamate (R01214, EC 2.6.1.42). Catalysed by branched-chain amino acid aminotransferase: DCS32_08445, DCS32_10705.
- L-Isoleucine <=> (S)-3-Methyl-2-oxopentanoic acid. L-Isoleucine + 2-Oxoglutarate <=> (S)-3-Methyl-2-oxopentanoic acid + L-Glutamate (R02199, EC 2.6.1.42). Catalysed by branched-chain amino acid aminotransferase: DCS32_08445, DCS32_10705.
